Cardiolipin Biosynthesis CL(a-13:0/a-13:0/i-15:0/a-15:0)[rac] (SMP0408025)

Organism: Mus musculus
Category: Metabolite Pathway / Metabolic

Description:
Cardiolipin (CL) is an important component of the inner mitochondrial membrane where it constitutes about 20% of the total lipid composition. It is essential for the optimal function of numerous enzymes that are involved in mitochondrial energy metabolism (Wikipedia). Cardiolipin biosynthesis occurs mainly in the mitochondria, but there also exists an alternative synthesis route for CDP-diacylglycerol that takes place in the endoplasmic reticulum. This second route may supplement this pathway. All membrane-localized enzymes are coloured dark green in the image. First, dihydroxyacetone phosphate (or glycerone phosphate) from glycolysis is used by the cytosolic enzyme glycerol-3-phosphate dehydrogenase [NAD(+)] to synthesize sn-glycerol 3-phosphate. Second, the mitochondrial outer membrane enzyme glycerol-3-phosphate acyltransferase esterifies an acyl-group to the sn-1 position of sn-glycerol 3-phosphate to form 1-acyl-sn-glycerol 3-phosphate (lysophosphatidic acid or LPA). Third, the enzyme 1-acyl-sn-glycerol-3-phosphate acyltransferase converts LPA into phosphatidic acid (PA or 1,2-diacyl-sn-glycerol 3-phosphate) by esterifying an acyl-group to the sn-2 position of the glycerol backbone. PA is then transferred to the inner mitochondrial membrane to continue cardiolipin synthesis. Fourth, magnesium-dependent phosphatidate cytidylyltransferase catalyzes the conversion of PA into CDP-diacylglycerol. Fifth, CDP-diacylglycerol--glycerol-3-phosphate 3-phosphatidyltransferase synthesizes phosphatidylglycerophosphate (PGP). Sixth, phosphatidylglycerophosphatase and protein-tyrosine phosphatase dephosphorylates PGP to form phosphatidylglycerol (PG). Last, cardiolipin synthase catalyzes the synthesis of cardiolipin by transferring a phosphatidyl group from a second CDP-diacylglycerol to PG. It requires a divalent metal cation cofactor.

Reactions among these elements:
1. Dihydroxyacetone phosphate + NADH => Glycerol 3-phosphate + NAD; enzyme: Glycerol-3-phosphate dehydrogenase [NAD(+)], cytoplasmic (Gpd1)
2. Anteisotridecanoyl-CoA + Glycerol 3-phosphate => Coenzyme A + LysoPA(a-13:0/0:0); enzyme: Glycerol-3-phosphate acyltransferase
3. LysoPA(a-13:0/0:0) + Anteisotridecanoyl-CoA => PA(a-13:0/a-13:0) + Coenzyme A; enzyme: 1-Acyl-sn-glycerol-3-phosphate acyltransferase epsilon
4. Cytidine triphosphate + PA(a-13:0/a-13:0) => Pyrophosphate + CDP-DG(a-13:0/a-13:0); enzyme: Phosphatidate cytidylyltransferase 2
5. CDP-DG(a-13:0/a-13:0) + Glycerol 3-phosphate => PGP(a-13:0/a-13:0) + Cytidine monophosphate; enzyme: CDP-diacylglycerol--glycerol-3-phosphate 3-phosphatidyltransferase, mitochondrial

Proteins:
Glycerol-3-phosphate dehydrogenase [NAD(+)], cytoplasmic (Gpd1, P13707); Glycerol-3-phosphate dehydrogenase [NAD(+)], cytoplasmic (Gpd1, Q5DTS5); 1-Acyl-sn-glycerol-3-phosphate acyltransferase epsilon (Agpat5, Q9D1E8); 1-acyl-sn-glycerol-3-phosphate acyltransferase epsilon (Agpat5, Q8CGN6); Phosphatidate cytidylyltransferase 2 (Cds2, Q99L43); Phosphatidate cytidylyltransferase 2 (Cds2, Q6NSU1); CDP-diacylglycerol--glycerol-3-phosphate 3-phosphatidyltransferase, mitochondrial (Pgs1, Q8BHF7); CDP-diacylglycerol--glycerol-3-phosphate 3-phosphatidyltransferase, mitochondrial (Pgs1, Q8R4R7); Phosphatidylglycerophosphatase and protein-tyrosine phosphatase 1 (Ptpmt1, Q66GT5); Phosphatidylglycerophosphatase and protein-tyrosine phosphatase 1 (Ptpmt1, Q9D622); Glycerol-3-phosphate acyltransferase; Cardiolipin synthase

Genes in the diagram:
Gpam, Crls1

Metabolites:
Anteisotridecanoyl-CoA; CDP-DG(a-13:0/a-13:0); CDP-DG(i-15:0/a-15:0); Coenzyme A; Cytidine monophosphate; Cytidine triphosphate; Dihydroxyacetone phosphate; Glycerol 3-phosphate; Hydrogen Ion; LysoPA(a-13:0/0:0); NAD; NADH; PA(a-13:0/a-13:0); PG(16:0/16:0); PGP(a-13:0/a-13:0); Phosphate; Pyrophosphate; Water

References:
PMID 3027100, PMID 3755721, PMID 3015943, PMID 1721057, PMID 16682971, PMID 16141072